One subsystem of 08_mko_complete_model_V1 (xinlia/BuildGEM), a genome-scale metabolic model of Methylomonas koyamae: 8 reactions.
The model file names no subsystems; reactions are grouped by the subsystem or pathway that their identifiers have in BiGG, VMH, KEGG or MetaCyc, so a group may be only a fragment of its pathway.

1. Malate dehydrogenase, EC 1.1.1.299, 1.1.1.37
   Oxaloacetate + H+ + NADH <-> L-Malate + NAD+  (cytosol)
   Rhea 21432, 21433; KEGG R00342; MetaNetX MNXR101439

2. Fumarase, EC 4.2.1.2
   Fumarate + H2O <-> L-Malate  (cytosol)
   Rhea 12460, 12461; KEGG R01082; MetaNetX MNXR99705

3. Citrate synthase, EC 2.3.3.1, 2.3.3.16, 2.3.3.3
   Acetyl-CoA + H2O + Oxaloacetate <-> Citrate + CoA + H+  (cytosol)
   Rhea 16845, 16846; KEGG R00351; MetaNetX MNXR96920

4. Aconitase (half-reaction A, Citrate hydro-lyase), EC 4.2.1.3
   Citrate <-> Cis-Aconitate + H2O  (cytosol)
   Rhea 10228, 10229; KEGG R01325; MetaNetX MNXR95386

5. Aconitase (half-reaction B, Isocitrate hydro-lyase), EC 4.2.1.3
   Cis-Aconitate + H2O <-> Isocitrate  (cytosol)
   Rhea 22144, 22145; KEGG R01900; MetaNetX MNXR95387

6. Oxoglutarate dehydrogenase (dihydrolipoamide S-succinyltransferase), EC 2.3.1.61
   S Succinyldihydrolipoamide + CoA <-> Succinyl-CoA + Dihydrolipoamide  (cytosol)
   KEGG R02570; MetaNetX MNXR95656

7. Succinyl-CoA synthetase (ADP-forming), EC 6.2.1.5
   Succinate + ATP + CoA <-> ADP + Phosphate + Succinyl-CoA  (cytosol)
   Rhea 17661, 17662; KEGG R00405; MetaNetX MNXR104635

8. Isocitrate dehydrogenase (NADP), EC 1.1.1.42
   2-Oxoglutarate + CO2 + NADPH -> Isocitrate + NADP+  (cytosol)
   Rhea 19629, 19630; KEGG R00267; MetaNetX MNXR100781

Subsystem: Citric Acid Cycle